A3R04 (sirno/niche_expansion_data): Fatty Acid Degradation
Organism: an organism or community that the file does not name
3 reactions and 4 genes.
The model file names no subsystems; reactions are grouped by the subsystem or pathway that their identifiers have in BiGG, VMH, KEGG or MetaCyc, so a group may be only a fragment of its pathway.

1. Acyl-CoA dehydrogenase (butanoyl-CoA) (ACOAD1), EC 1.3.99.2
   Crotonoyl-CoA + H+ + Nicotinamide adenine dinucleotide - reduced => Butanoyl-CoA + Nicotinamide adenine dinucleotide  (cytosol)
   Genes: SEED_fig_6666666_289163_peg_2425 or SEED_fig_6666666_289163_peg_3559

2. Acyl-CoA dehydrogenase (hexanoyl-CoA) (ACOAD2), EC 1.3.1.44
   H+ + Trans-Hex-2-enoyl-CoA + Nicotinamide adenine dinucleotide - reduced => Hexanoyl-CoA (n-C6:0CoA) + Nicotinamide adenine dinucleotide  (cytosol)
   Genes: SEED_fig_6666666_289163_peg_2425 or SEED_fig_6666666_289163_peg_3559 or SEED_fig_6666666_289163_peg_828

3. Fatty acid  CoA ligase  tetradecanoate (FACOAL140)
   ATP + Coenzyme A + Tetradecanoate (n-C14:0) => AMP + Diphosphate + Tetradecanoyl-CoA (n-C14:0CoA)  (cytosol)
   Genes: SEED_fig_6666666_289163_peg_12

Genes: SEED_fig_6666666_289163_peg_2425, SEED_fig_6666666_289163_peg_3559, SEED_fig_6666666_289163_peg_828, SEED_fig_6666666_289163_peg_12